One subsystem of GCF_902652195.1 (pascalaldo/bigg_models_data), a genome-scale metabolic model of an organism or community that the file does not name: 24 reactions and 22 genes.
The model file names no subsystems; reactions are grouped by the subsystem or pathway that their identifiers have in BiGG, VMH, KEGG or MetaCyc, so a group may be only a fragment of its pathway.

1. Aminobutyraldehyde dehydrogenase, EC 1.2.1.-, 1.2.1.19, 1.2.1.3
   4-Aminobutanal + H2O + NAD+ -> 4-Aminobutanoate + 2 H+ + NADH  (cytosol)
   Genes: CLOINNGCF_902652195_07625
   Rhea 19105, 19106; KEGG R02549; MetaNetX MNXR95191

2. Acetylornithine deacetylase, EC 3.5.1.14, 3.5.1.16
   N2-Acetyl-L-ornithine + H2O -> Acetate + Ornithine  (cytosol)
   Genes: CLOINNGCF_902652195_14720
   Rhea 15941, 15942; KEGG R00669; MetaNetX MNXR95377

3. Ornithine carbamoyltransferase, EC 2.1.3.3
   Carbamoyl phosphate + Ornithine <-> L-Citrulline + H+ + Phosphate  (cytosol)
   Genes: CLOINNGCF_902652195_19890
   Rhea 19513, 19514; KEGG R01398; MetaNetX MNXR102137

4. Argininosuccinate synthase, EC 6.3.4.5
   L-Aspartate + ATP + L-Citrulline -> AMP + N(omega)-(L-Arginino)succinate + H+ + Diphosphate  (cytosol)
   Genes: CLOINNGCF_902652195_19920
   Rhea 10932, 10933; KEGG R01954; MetaNetX MNXR138060

5. Argininosuccinate lyase, EC 4.3.2.1
   N(omega)-(L-Arginino)succinate <-> L-Arginine + Fumarate  (cytosol)
   Genes: CLOINNGCF_902652195_19915
   Rhea 24020, 24021; KEGG R01086; MetaNetX MNXR138059

6. Acetylornithine transaminase, EC 2.6.1.11
   N2-Acetyl-L-ornithine + 2-Oxoglutarate <-> N-Acetyl-L-glutamate 5-semialdehyde + L-Glutamate  (cytosol)
   Genes: CLOINNGCF_902652195_19895
   Rhea 18049, 18050; KEGG R02283; MetaNetX MNXR95388

7. N-acetyl-g-glutamyl-phosphate reductase, EC 1.2.1.38
   N-Acetyl-L-glutamate 5-semialdehyde + NADP+ + Phosphate <-> N-Acetyl-L-glutamyl 5-phosphate + H+ + NADPH  (cytosol)
   Genes: CLOINNGCF_902652195_19910
   Rhea 21588, 21589; KEGG R03443; MetaNetX MNXR95530

8. N-acetylglutamate synthase, EC 2.3.1.1
   Acetyl-CoA + L-Glutamate -> N-Acetyl-L-glutamate + CoA + H+  (cytosol)
   Genes: CLOINNGCF_902652195_19905
   Rhea 24292, 24293; KEGG R00259; MetaNetX MNXR95259

9. Acetylglutamate kinase, EC 2.7.2.8
   N-Acetyl-L-glutamate + ATP -> N-Acetyl-L-glutamyl 5-phosphate + ADP  (cytosol)
   Genes: CLOINNGCF_902652195_19900
   Rhea 14629, 14630; KEGG R02649; MetaNetX MNXR95256

10. Glutamate 5-kinase, EC 2.7.2.11
   ATP + L-Glutamate -> ADP + L-Glutamate 5-phosphate  (cytosol)
   Genes: CLOINNGCF_902652195_16130
   Rhea 14877, 14878; KEGG R00239; MetaNetX MNXR100277

11. Glutamate-5-semialdehyde dehydrogenase, EC 1.2.1.41
   L-Glutamate 5-phosphate + H+ + NADPH -> L-Glutamate 5-semialdehyde + NADP+ + Phosphate  (cytosol)
   Genes: CLOINNGCF_902652195_16135
   Rhea 19541, 19542; KEGG R03313; MetaNetX MNXR99896

12. L-glutamate 5-semialdehyde dehydratase (spontaneous)
   L-Glutamate 5-semialdehyde -> 1-Pyrroline-5-carboxylate + H2O + H+  (cytosol)
   Genes: none (spontaneous)
   Rhea 28234, 28235; KEGG R03314; MetaNetX MNXR99897

13. Pyrroline-5-carboxylate reductase, EC 1.5.1.2
   1-Pyrroline-5-carboxylate + 2 H+ + NADPH -> NADP+ + L-Proline  (cytosol)
   Genes: CLOINNGCF_902652195_04530 or CLOINNGCF_902652195_16090
   Rhea 14109, 14110; KEGG R01251; MetaNetX MNXR102302

14. Pyrroline-5-carboxylate reductase(nadh), EC 1.5.1.2, 1.5.99.8
   1-Pyrroline-5-carboxylate + 2 H+ + NADH -> NAD+ + L-Proline  (cytosol)
   Genes: CLOINNGCF_902652195_04530
   Rhea 14105, 14106; KEGG R01248; MetaNetX MNXR102303

15. Adenosylmethionine decarboxylase, EC 4.1.1.50
   S-Adenosyl-L-methionine + H+ -> S-Adenosylmethioninamine + CO2  (cytosol)
   Rhea 15981, 15982; KEGG R00178; MetaNetX MNXR95455

16. Spermidine synthase, EC 2.5.1.16
   S-Adenosylmethioninamine + Putrescine -> 5-Methylthioadenosine + H+ + Spermidine  (cytosol)
   Rhea 12721, 12722; KEGG R01920; MetaNetX MNXR95860

17. Methylthioadenosine nucleosidase, EC 3.2.2.16, 3.2.2.9
   5-Methylthioadenosine + H2O -> 5-Methylthio-D-ribose + Adenine  (cytosol)
   Genes: CLOINNGCF_902652195_10415 or CLOINNGCF_902652195_12620
   Rhea 13617, 13618; KEGG R01401; MetaNetX MNXR101744

18. 5-methylthioribose kinase, EC 2.7.1.100
   5-Methylthio-D-ribose + ATP -> 5-Methylthio-5-deoxy-D-ribose 1-phosphate + ADP + H+  (cytosol)
   Genes: CLOINNGCF_902652195_10720 or CLOINNGCF_902652195_13760
   Rhea 22312, 22313; KEGG R04143; MetaNetX MNXR101760

19. 5-methylthioribose-1-phosphate isomerase, EC 5.3.1.23
   5-Methylthio-5-deoxy-D-ribose 1-phosphate <-> 5-Methylthio-5-deoxy-D-ribulose 1-phosphate  (cytosol)
   Genes: CLOINNGCF_902652195_10720 or CLOINNGCF_902652195_13765
   Rhea 19989, 19990; KEGG R04420; MetaNetX MNXR101759

20. Aminopeptidase (pro-gly)
   H2O + L-Prolinylglycine -> Glycine + L-Proline  (cytosol)
   Genes: CLOINNGCF_902652195_19705
   Rhea 28799, 28800; MetaNetX MNXR95829

21. Carbamoyl-phosphate synthase (glutamine-hydrolysing), EC 6.3.5.5
   2 ATP + L-Glutamine + H2O + Bicarbonate -> 2 ADP + Carbamoyl phosphate + L-Glutamate + 2 H+ + Phosphate  (cytosol)
   Genes: CLOINNGCF_902652195_19925 or (CLOINNGCF_902652195_05895 and CLOINNGCF_902652195_05900)
   Rhea 18633, 18634; KEGG R00575; MetaNetX MNXR96485

22. L hydroxyproline reductase  NAD, EC 1.5.1.12, 1.5.1.2
   L 1 Pyrroline 3 hydroxy 5 carboxylate + 2 H+ + NADH -> Trans 4 Hydroxy L proline + NAD+  (cytosol)
   Genes: CLOINNGCF_902652195_04530
   KEGG R03291; MetaNetX MNXR100698

23. L hydroxyproline reductase  NADP, EC 1.5.1.12, 1.5.1.2
   L 1 Pyrroline 3 hydroxy 5 carboxylate + 2 H+ + NADPH <-> Trans 4 Hydroxy L proline + NADP+  (cytosol)
   Genes: CLOINNGCF_902652195_04530
   KEGG R03293; MetaNetX MNXR100699

24. Trans-4-Hydroxy-L-proline:NAD+ 5-oxidoreductase Arginine and proline metabolism EC:1.5.1.2, EC 1.5.1.12
   Trans 4 Hydroxy L proline + NAD+ <-> L 1 Pyrroline 3 hydroxy 5 carboxylate + 2 H+ + NADH  (cytosol)
   Genes: CLOINNGCF_902652195_04530
   KEGG R03291; MetaNetX MNXR100698

Genes: CLOINNGCF_902652195_07625, CLOINNGCF_902652195_19900, CLOINNGCF_902652195_19905, CLOINNGCF_902652195_14720, CLOINNGCF_902652195_19895, CLOINNGCF_902652195_19910, CLOINNGCF_902652195_19705, CLOINNGCF_902652195_19915, CLOINNGCF_902652195_19920, CLOINNGCF_902652195_19925, CLOINNGCF_902652195_05895, CLOINNGCF_902652195_05900, CLOINNGCF_902652195_16135, CLOINNGCF_902652195_16130, CLOINNGCF_902652195_04530, CLOINNGCF_902652195_10415, CLOINNGCF_902652195_12620, CLOINNGCF_902652195_10720, CLOINNGCF_902652195_13765, CLOINNGCF_902652195_13760, CLOINNGCF_902652195_19890, CLOINNGCF_902652195_16090

Subsystem: Arginine and proline metabolism